# De Novo Triacylglycerol Biosynthesis TG(20:1(11Z)/16:1(9Z)/20:3(5Z,8Z,11Z)) (SMP0022694, PW023569)

Organism: Homo sapiens
Category: Metabolite Pathway / Metabolic

## Description
A triglyceride (TG, triacylglycerol, TAG, or triacylglyceride) is an ester derived from glycerol and three fatty acids. Triglycerides are the main constituents of body fat in humans and other animals, as well as vegetable fat. They are also present in the blood to enable the bidirectional transference of adipose fat and blood glucose from the liver, and are a major component of human skin oils. (Wikipedia) De novo biosynthesis of triglycerides is also known as the phosphatidic acid pathway, and it is mainly associated with the liver and adipose tissue. All membrane-localized enzymes are coloured dark green in the image. First, dihydroxyacetone phosphate (or glycerone phosphate) from glycolysis is used by the cytosolic enzyme glycerol-3-phosphate dehydrogenase [NAD(+)] to synthesize sn-glycerol 3-phosphate. Second, the mitochondrial outer membrane enzyme glycerol-3-phosphate acyltransferase esterifies an acyl-group to the sn-1 position of sn-glycerol 3-phosphate to form 1-acyl-sn-glycerol 3-phosphate (lysophosphatidic acid or LPA). The next three steps are localized to the endoplasmic reticulum membrane. The enzyme 1-acyl-sn-glycerol-3-phosphate acyltransferase converts LPA into phosphatidic acid (1,2-diacyl-sn-glycerol 3-phosphate) by esterifying an acyl-group to the sn-2 position of the glycerol backbone. Next, magnesium-dependent phosphatidate phosphatase catalyzes the conversion of phosphatidic acid into diacylglycerol. Last, the enzyme diacylglycerol O-acyltransferase synthesizes triacylglycerol from diacylglycerol and a fatty acyl-CoA.

## Reactions
1. NADH + Dihydroxyacetone phosphate + Hydrogen Ion => NAD + Glycerol 3-phosphate; enzyme: Glycerol-3-phosphate dehydrogenase [NAD(+)], cytoplasmic (GPD1)
2. Gondoyl-CoA + Glycerol 3-phosphate => Coenzyme A + LPA(20:1(11Z)/0:0); enzyme: Glycerol-3-phosphate acyltransferase 1, mitochondrial (GPAM)
3. LPA(20:1(11Z)/0:0) + Palmitoleyl-CoA => Coenzyme A + PA(20:1(11Z)/16:1(9Z)); enzyme: 1-acyl-sn-glycerol-3-phosphate acyltransferase alpha (AGPAT1)
4. Water + PA(20:1(11Z)/16:1(9Z)) => DG(20:1(11Z)/16:1(9Z)/0:0) + Phosphate; enzyme: Phosphatidate phosphatase LPIN1 (LPIN1)
5. DG(20:1(11Z)/16:1(9Z)/0:0) + Meadoyl-CoA => Coenzyme A + TG(20:1(11Z)/16:1(9Z)/20:3(5Z,8Z,11Z)); enzyme: Diacylglycerol O-acyltransferase 1 (DGAT1)

## Linked pathways
Glycolysis via Dihydroxyacetone phosphate

## Proteins
Glycerol-3-phosphate acyltransferase 1, mitochondrial (GPAM, Q9HCL2); Glycerol-3-phosphate dehydrogenase [NAD(+)], cytoplasmic (GPD1, P21695); 1-acyl-sn-glycerol-3-phosphate acyltransferase alpha (AGPAT1, Q99943); Diacylglycerol O-acyltransferase 1 (DGAT1, O75907); Phosphatidate phosphatase LPIN1 (LPIN1, Q14693)

## Metabolites
Coenzyme A; DG(20:1(11Z)/16:1(9Z)/0:0); Dihydroxyacetone phosphate; Glycerol 3-phosphate; Gondoyl-CoA; Hydrogen Ion; LPA(20:1(11Z)/0:0); Meadoyl-CoA; NAD; NADH; PA(20:1(11Z)/16:1(9Z)); Palmitoleyl-CoA; Phosphate; TG(20:1(11Z)/16:1(9Z)/20:3(5Z,8Z,11Z)); Water

## References
PMID 18238778, PMID 21873652, PMID 16214399, PMID 8944226, PMID 24549054, PMID 7772607, PMID 14702039, PMID 17974005